ROS detoxification in Escherichia coli PA32
Subsystem of AGORA2 Escherichia coli PA32, a genome-scale metabolic model of Escherichia coli PA32, version 2.01. It holds 3 reactions and 8 genes.

1. Superoxide Dismutase, EC 1.15.1.1
   2 H+ + 2 superoxide → Hydrogen peroxide + O2  (cytosol)
   Genes: ECPA32_RS02390 or ECPA32_RS14115 or (ECPA32_RS14160 or ECPA32_RS19095)

2. hydrogen peroxide reductase (thioredoxin), EC 1.11.1.7
   Hydrogen peroxide + Reduced thioredoxin → 2 H2O + Oxidized thioredoxin  (cytosol)
   Genes: ECPA32_RS03005

3. Hydrogen-Peroxide:Hydrogen-Peroxide Oxidoreductase Ec:1.11.1.6
   2 Hydrogen peroxide → 2 H2O + O2  (cytosol)
   Genes: ECPA32_RS02195 or ECPA32_RS23115 or ECPA32_RS13735

Genes: ECPA32_RS02390, ECPA32_RS14115, ECPA32_RS14160, ECPA32_RS19095, ECPA32_RS03005, ECPA32_RS02195, ECPA32_RS23115, ECPA32_RS13735